1354301.0 (lanl/friendlyNets), a genome-scale metabolic model of Clostridium sp. BL8: subsystems with one or two reactions
The model file names no subsystems; reactions are grouped by the subsystem or pathway that their identifiers have in BiGG, VMH, KEGG or MetaCyc, so a group may be only a fragment of its pathway.

- H2O + Isochorismate => Pyruvate + 2,3-Dihydroxy-2,3-dihydrobenzoate in the cytosol. Isochorismate pyruvate-hydrolase (EC 3.3.2.1), encoded by EQB89881.1.
Subsystem: Biosynthesis of siderophore group nonribosomal peptides

- NADP + (S)-3-Hydroxybutyryl-CoA <=> NADPH + Acetoacetyl-CoA + H+ in the cytosol. (S)-3-Hydroxybutanoyl-CoA:NADP+ oxidoreductase (EC 1.1.1.157), encoded by EQB90371.1.
- 4-Carboxymuconolactone + H+ => 3-oxoadipate-enol-lactone + CO2 in the cytosol. 4-Carboxymuconolactone carboxy-lyase (EC 4.1.1.44), encoded by EQB89507.1.
Subsystem: Benzoate degradation

- UTP + Glucose-1-phosphate => PPi + UDP-glucose in the cytosol. UTP:alpha-D-glucose-1-phosphate uridylyltransferase (EC 2.7.7.9), encoded by EQB89374.1.
- 2 NAD + H2O + UDP-glucose <=> 2 NADH + UDPglucuronate + 3 H+ in the cytosol. UDP-glucose:NAD+ 6-oxidoreductase (EC 1.1.1.22), encoded by EQB86571.1.
Subsystem: Pentose and glucuronate interconversions

- H2O + PPi => 2 Phosphate + H+ in the cytosol. diphosphate phosphohydrolase (EC 3.6.1.1), encoded by EQB87793.1 or EQB87792.1 or EQB87482.1.
Subsystem: (aminomethyl)phosphonate degradation

- ATP + Acetate <=> Acetylphosphate + ADP in the cytosol. ATP:acetate phosphotransferase (EC 2.7.2.1, 2.7.2.15), encoded by EQB86852.1.
Subsystem: Taurine and hypotaurine metabolism

- 2 Acetyl-CoA <=> CoA + Acetoacetyl-CoA in the cytosol. Acetyl-CoA:acetyl-CoA C-acetyltransferase (EC 2.3.1.9), encoded by EQB85988.1 or EQB85988.1.
Subsystem: Fatty Acid Degradation

- UDP-N-acetyl-D-mannosamine + Undecaprenyl diphospho N-acetyl-glucosamine <=> N-Acetyl-beta-D-mannosaminyl-1,4-N-acetyl-D- glucosaminyldiphosphoundecaprenol + UDP in the cytosol. UDP-N-acetyl-D-mannosamine:N-acetyl-beta-D-glucosaminyldiphosphoundecaprenol beta-1,4-N-acetylmannosaminyltransferase (EC 2.4.1.187), encoded by EQB86994.1.
Subsystem: poly(ribitol phosphate) wall teichoic acid biosynthesis I (B. subtilis)

- L-Aspartate4-semialdehyde + Pyruvate => Dihydrodipicolinate + 2 H2O + H+ in the cytosol. L-Aspartate-4-semialdehyde hydro-lyase (adding pyruvate and cyclizing) (EC 4.2.1.52), encoded by EQB90178.1.
Subsystem: L-lysine biosynthesis I

- Glycerol [cytosol] <=> Glycerol [extracellular space]. glycerol transport in/out via diffusion reversible, encoded by EQB86487.1.
Subsystem: glycerol degradation I

- ATP + Dephospho-CoA => 2'-(5''-triphosphoribosyl)-3'-dephospho-CoA + Adenine in the cytosol. ATP:3'-dephospho-CoA 5-triphosphoribosyltransferase (EC 2.4.2.52, 2.7.8.25), encoded by EQB88140.1.
Subsystem: citrate lyase activation

- Sedoheptulose 1,7-bisphosphate <=> D-Erythrose4-phosphate + Glycerone-phosphate in the cytosol. Sedoheptulose 1,7-bisphosphate D-glyceraldehyde-3-phosphate-lyase (EC 4.1.2.-, 4.1.2.13), encoded by EQB88663.1 or EQB90080.1.
- D-fructose-6-phosphate + Glyceraldehyde3-phosphate <=> D-Xylulose5-phosphate + D-Erythrose4-phosphate in the cytosol. D-Fructose 6-phosphate:D-glyceraldehyde-3-phosphate glycolaldehyde transferase (EC 2.2.1.1), encoded by EQB89388.1 or EQB89387.1.
Subsystem: Carbon fixation in photosynthetic organisms

- Benzamide + H2O => Benzoate + NH3 in the cytosol. Acylamide aminohydrolase (EC 3.5.1.4), encoded by EQB89370.1.
- 4-Nitrophenyl phosphate + H2O => PNP + Phosphate in the cytosol. 4-Nitrophenyl phosphate phosphohydrolase (EC 3.1.3.1, 3.1.3.2, 3.1.3.41), encoded by EQB87723.1 or EQB89236.1 or EQB87894.1.
Subsystem: Aminobenzoate degradation

- Lipoate + ATP => Lipoyl-AMP + PPi in the cytosol. ATP:lipoate adenylyltransferase (EC 2.7.7.63), encoded by EQB89504.1 or EQB89505.1.
- (R)-Lipoic acid + ATP => PPi + Lipoyl-AMP in the cytosol. ATP:lipoate adenylyltransferase (EC 2.7.7.63), encoded by EQB89504.1 or EQB89505.1.
Subsystem: Lipoic acid metabolism

- 2-Deoxy-D-glucose 6-phosphate + H2O => 2-Deoxy-D-glucose + Phosphate + H+ in the cytosol. 2-Deoxy-D-glucose 6-phosphate phosphohydrolase (EC 3.1.3.68), encoded by EQB88994.1.
Subsystem: 2-deoxy-D-glucose 6-phosphate degradation

- O2 + H2O2 => 2 O2- + 2 H+ in the cytosol. Superoxide:superoxide oxidoreductase (EC 1.15.1.1), encoded by EQB85755.1.
Subsystem: superoxide radicals degradation

- L-threo-3-Methylaspartate <=> Mesaconate + NH3 in the cytosol. L-threo-3-Methylaspartate ammonia-lyase (EC 4.3.1.2), encoded by EQB86075.1.
- L-threo-3-Methylaspartate <=> L-Glutamate in the cytosol. L-threo-3-Methylaspartate carboxy-aminomethylmutase (EC 5.4.99.1), encoded by EQB86074.1 or EQB86072.1.
Subsystem: C5-Branched dibasic acid metabolism

- tRNA(Pro) + ATP + L-Proline => L-Prolyl-tRNA(Pro) + PPi + AMP + 2 H+ in the cytosol. L-Proline:tRNA(Pro) ligase (AMP-forming) (EC 6.1.1.15), encoded by EQB85908.1.
Subsystem: Aminoacyl-tRNA biosynthesis

- fructoselysine + ATP => Fructoselysine 6-phosphate + ADP in the cytosol. rxn11510 (EC 2.7.1.-, 2.7.1.218), encoded by EQB89942.1.
Subsystem: fructoselysine and psicoselysine degradation

- Farnesyldiphosphate + Isopentenyldiphosphate => trans,trans,cis-Geranylgeranyl diphosphate + PPi + H+ in the cytosol. Farnesyl diphosphate:Isopentenyl diphosphate farnesyl cistransferase (EC 2.5.1.-), encoded by EQB88166.1 or EQB88041.1.
Subsystem: rubber biosynthesis

- Glycerone + Phosphoenolpyruvate <=> Pyruvate + Glycerone-phosphate in the cytosol. Phosphoenolpyruvate:glycerone phosphotransferase (EC 2.7.1.121), encoded by EQB88196.1.
Subsystem: glycerol degradation V

- H2O + Cys-Gly <=> Glycine + L-Cysteine in the cytosol. L-cysteinylglycine dipeptidase (EC 3.4.11.1, 3.4.11.2, 3.4.11.23), encoded by EQB88847.1 or EQB86475.1 or EQB85784.1 or EQB86056.1 or EQB85715.1 or EQB88847.1.
- 2 GSH + H2O2 => Oxidized glutathione + 2 H2O in the cytosol. Glutathione:hydrogen-peroxide oxidoreductase (EC 1.11.1.9), encoded by EQB87985.1 or EQB86462.1 or EQB86463.1.
Subsystem: Glutathione metabolism

- ADP [cytosol] + Phosphate [cytosol] + 4 H+ [extracellular space] <=> H2O [cytosol] + ATP [cytosol] + 3 H+ [cytosol]. F(1)-ATPase (EC 3.6.3.14, 7.1.2.2), encoded by EQB89296.1 or EQB89295.1 or ((EQB89293.1 or EQB89292.1) and (EQB89289.1 or EQB87950.1 or EQB88146.1) and EQB89290.1 and EQB89288.1 and EQB89291.1).
- ADP [cytosol] + Phosphate [cytosol] + 4 H+ [extracellular space] => H2O [cytosol] + ATP [cytosol] + 3 H+ [cytosol]. coupling factors (F0, F1 and CF1) (EC 3.6.3.14, 7.1.2.2), no gene assigned.
Subsystem: ATP biosynthesis

- H+ + Fumarate + Acetoacetate <=> Fumarylacetoacetate + H2O in the cytosol. 4-fumarylacetoacetate fumarylhydrolase (EC 3.7.1.2), encoded by EQB89214.1.
Subsystem: Tyrosine metabolism

- S-Adenosyl-L-methionine + UroporphyrinogenIII <=> Precorrin 1 + S-Adenosyl-homocysteine + H+ in the cytosol. S-adenosyl-L-methionine:uroporphyrinogen-III C-methyltransferase (EC 2.1.1.107), encoded by EQB87425.1.
- S-Adenosyl-L-methionine + Precorrin 1 <=> S-Adenosyl-homocysteine + Precorrin 2 in the cytosol. S-adenosyl-L-methionine:precorrin-1 C-methyltransferase (EC 2.1.1.107), encoded by EQB87425.1.
Subsystem: adenosylcobalamin biosynthesis II (aerobic)

- L-Alanine <=> D-Alanine in the cytosol. alanine racemase (EC 5.1.1.1), encoded by EQB87019.1 or EQB89384.1.
- ATP + 2 D-Alanine => ADP + Phosphate + H+ + Ala-Ala in the cytosol. D-AlanineD-Alanine ligase (ADP-forming) (EC 6.3.2.4), encoded by EQB88645.1 or EQB89329.1.
Subsystem: D-Alanine metabolism

- NADH + H+ + Ubiquinone-8 => NAD + Ubiquinol-8 in the cytosol. dihydronicotinamide adenine dinucleotide-coenzyme Q reductase (EC 1.6.5.2, 1.6.5.3, 1.6.5.9), encoded by EQB86451.1 or EQB86450.1 or EQB88498.1.
Subsystem: aerobic respiration I (cytochrome c)

- Succinyl-CoA + Acetoacetate <=> Succinate + Acetoacetyl-CoA in the cytosol. succinyl-CoA:acetoacetate CoA-transferase (EC 2.8.3.5), encoded by EQB89891.1 and EQB89890.1.
Subsystem: Synthesis and degradation of ketone bodies

- Geranylgeranyl diphosphate + Isopentenyldiphosphate => pendp + PPi + H+ in the cytosol. geranylgeranyl-diphosphate:isopentenyl-diphosphate transtransferase (EC 2.5.1.81), encoded by EQB85982.1 or EQB85985.1.
Subsystem: ophiobolin F biosynthesis

- UDP-N-acetylglucosamine + Undecaprenylphosphate <=> UMP + Undecaprenyl diphospho N-acetyl-glucosamine in the cytosol. UDP-N-acetyl-D-glucosamine:undecaprenyl-phosphate N-acetyl-D-glucosamine phosphotransferase (EC 2.7.8.33), encoded by EQB89298.1.
Subsystem: enterobacterial common antigen biosynthesis

- Selenide + H2O + ATP => Selenophosphate + Phosphate + AMP + 2 H+ in the cytosol. ATP:selenide, water phosphotransferase (EC 2.7.9.3), encoded by EQB88275.1.
Subsystem: Selenocompound metabolism

- 2,5-diketo-D-gluconate + NADPH + H+ <=> 5-Dehydrogluconate + NADP in the cytosol. 5-dehydro-D-gluconate:NADP+ 2-oxidoreductase (EC 1.1.1.-, 1.1.1.215), encoded by EQB89709.1.
Subsystem: ketogluconate metabolism

- L-Glutamine + Glyceraldehyde3-phosphate + D-Ribulose5-phosphate => Pyridoxal phosphate + 3 H2O + Phosphate + L-Glutamate + H+ in the cytosol. Pyridoxal 5-phosphate synthase, encoded by EQB89956.1 or EQB89957.1.
Subsystem: Vitamin B6 metabolism

- Acrylamide + H2O => Acrylate + NH3 in the cytosol. AMID5 (EC 3.5.1.4), encoded by EQB89370.1.
Subsystem: Styrene degradation

- UDP-N-acetylglucosamine + H+ + HMA => UDP-3-O-(beta-hydroxymyristoyl)-N-acetylglucosamine + ACP in the cytosol. (R)-3-Hydroxytetradecanoly-[acyl-carrier-protein]:UDP-N-acetyl-glucosamine 3-O-(3-hydroxytetradecanoyl)transferase (EC 2.3.1.129), encoded by EQB86856.1 or EQB89829.1.
Subsystem: Lipopolysaccharide biosynthesis

- Decanoate + ATP + ACP => PPi + AMP + H+ + Decanoyl-ACP in the cytosol. acyl-[acyl-carrier-protein] synthetase  (n-C10:0) (EC 6.2.1.20), encoded by EQB86856.1 or EQB89829.1.
Subsystem: 9-decynoate biosynthesis

- Indole-3-acetamide + H2O => Indoleacetate + NH3 in the cytosol. Indole-3-acetamide amidohydrolase (EC 3.5.1.4), encoded by EQB89370.1.
- 2-Amino-3-carboxymuconate semialdehyde => H2O + Quinolinate in the cytosol. rxn02989, no gene assigned.
Subsystem: Tryptophan metabolism

- L-alanine-D-glutamate <=> L-alanine-L-glutamate in the cytosol. L-alanyl-gamma-glutamate epimerase (EC 5.1.1.-, 5.1.1.20), encoded by EQB87131.1.
Subsystem: muropeptide degradation

- ATP + Sedoheptulose7-phosphate => ADP + H+ + Sedoheptulose 1,7-bisphosphate in the cytosol. ATP:Sedoheptulose 7-phosphate 1-phosphotransferase (EC 2.7.1.11), encoded by EQB86452.1.
Subsystem: sedoheptulose bisphosphate bypass

- (2R,5Z)-4-methyl-5-[2-(phosphonatooxy)ethylidene]-2,5-dihydro-1,3-thiazole-2-carboxylate + 2 H+ + 4-Amino-2-methyl-5-diphosphomethylpyrimidine => CO2 + PPi + Thiamine phosphate in the cytosol. thiamin phosphate synthase (EC 2.5.1.3), encoded by EQB86953.1.
Subsystem: thiamine diphosphate biosynthesis I (E. coli)

- Adenylated-ThiS-Proteins + PPi => ATP + C-terminal Gly-Gly residue in the cytosol. ATP:[ThiS] adenylyltransferase (EC 2.7.7.73, 2.7.7.M15), encoded by EQB87400.1 or EQB87401.1.
- C-terminal Gly-Gly residue + 2 H2O + H+ + (2R,5Z)-4-methyl-5-[2-(phosphonatooxy)ethylidene]-2,5-dihydro-1,3-thiazole-2-carboxylate => Iminoglycine + C-terminal Gly-NH-CH(2)-C(O)SH residue + 1-deoxy-D-xylulose5-phosphate in the cytosol. thiazole synthase (EC 2.8.1.10), encoded by EQB87399.1.
Subsystem: thiazole biosynthesis II (aerobic bacteria)

- NADPH + S-Adenosyl-L-methionine + L-Tyrosine <=> p-Cresol + NADP + L-Methionine + 5'-Deoxyadenosine + Iminoglycine in the cytosol. rxn42709_c0 (EC 4.1.99.19), encoded by EQB87398.1.
Subsystem: thiazole biosynthesis I (facultative anaerobic bacteria)

- 2 Oxidized-ferredoxins + H2O + CO <=> 2 Reduced-ferredoxins + CO2 + 3 H+ in the cytosol. rxn40505_c0 (EC 1.2.7.4), encoded by EQB89409.1.
Subsystem: reductive acetyl coenzyme A pathway I (homoacetogenic bacteria)

- Oxidized-flavodoxins + H2O + 1-Hydroxy-2-methyl-2-butenyl 4-diphosphate <=> Reduced-flavodoxins + 2 H+ + 2-C-methyl-D-erythritol2-4-cyclodiphosphate in the cytosol. rxn43581_c0 (EC 1.17.7.3), encoded by EQB88171.1.
Subsystem: methylerythritol phosphate pathway I

- Phosphate + Maltotetraose => Glucose-1-phosphate + Amylotriose in the cytosol. maltodextrin phosphorylase (EC 2.4.1.1), encoded by EQB87588.1 or EQB87570.1 or EQB87589.1.
Subsystem: glycogen degradation I

- 2-isopropyl-3-oxosuccinate + H+ => CO2 + 4MOP in the cytosol. 2-Oxo-4-methyl-3-carboxypentanoate decarboxylation, no gene assigned.
Subsystem: Valine, leucine and isoleucine biosynthesis

- H2O2 + 2-Oxo-6-aminocaproate => 5-Aminopentanoate + H2O + CO2 in the cytosol. RXN-8243, no gene assigned.
Subsystem: L-lysine degradation VII

- 1-4-Dihydroxy-2-naphthoate + Farnesylfarnesylgeraniol => CO2 + PPi + 2-Demethylmenaquinol 8 in the cytosol. 1,4-dihydroxy-2-naphthoate octaprenyltransferase (EC 2.5.1.74), no gene assigned.
- S-Adenosyl-L-methionine + 2-Demethylmenaquinol 8 => S-Adenosyl-homocysteine + H+ + Menaquinol 8 in the cytosol. S-adenosylmethione:2-demthylmenaquinole methyltransferase (menaquinone 8) (EC 2.1.1.163), no gene assigned.
Subsystem: superpathway of chorismate metabolism

- UDP + Trehalose 6-phosphate => UDP-glucose + D-glucose-6-phosphate in the cytosol. UDPglucose:D-glucose-6-phosphate 1-alpha-D-glucosyltransferase (EC 2.4.1.15), no gene assigned.
Subsystem: trehalose biosynthesis I

- H2O + N-Formimino-L-glutamate => N-formyl-L-glutamate + NH3 in the cytosol. N-formimidoyl-L-glutamate iminohydrolase (EC 3.5.3.13), no gene assigned.
- H2O + N-formyl-L-glutamate => L-Glutamate + Formate in the cytosol. beta-citryl-L-glutamate hydrolase (EC 3.5.1.68), no gene assigned.
Subsystem: L-histidine degradation II

- Phosphate + Oxaloacetate => Phosphoenolpyruvate + H2CO3 in the cytosol. phosphate:oxaloacetate carboxy-lyase (phosphorylating) (EC 4.1.1.31), no gene assigned.
Subsystem: mixed acid fermentation

- 3 H2O + H2S + 6 Oxidized-ferredoxins => 6 H+ + Sulfite + 6 Reduced-ferredoxins in the cytosol. SULFITE-REDUCTASE-FERREDOXIN-RXN (EC 1.8.7.1), no gene assigned.
Subsystem: assimilatory sulfate reduction II

- 1,2-diacyl-sn-glycero-3-phospho-L-serine + H+ => L-1-PHOSPHATIDYL-ETHANOLAMINE + CO2 in the cytosol. phosphatidylserine decarboxylase (EC 4.1.1.65), no gene assigned.
Subsystem: superpathway of phospholipid biosynthesis I (bacteria)

- L-Serine + L-1-PHOSPHATIDYL-ETHANOLAMINE => Aminoethanol + 1,2-diacyl-sn-glycero-3-phospho-L-serine in the cytosol. L-serine-phosphatidylethanolamine phosphatidyltransferase (EC 2.7.8.29), no gene assigned.
Subsystem: superpathway of phospholipid biosynthesis II (plants)